Degradation of alkylacylglycerolipids in an organism or community that the file does not name
Subsystem of Tissue (WalhoutLab/eFPA), a genome-scale metabolic model of an organism or community that the file does not name. It holds 6 reactions and 11 genes.

- O2 + Tetrahydrobiopterin + 1-Alkyl-2-lyso-sn-glycero-3-phosphocholine → H2O + 6,7-Dihydrobiopterin + 1-hydroxyalkyl-2-lyso-sn-glycero-3-phosphocholine in the cytosol. RCC0140_I (EC 1.14.16.5), encoded by agmo-1_I.
- 1-hydroxyalkyl-2-lyso-sn-glycero-3-phosphocholine → Fatty aldehyde + sn-Glycero-3-phosphocholine in the cytosol. RCC0141_I, encoded by NA.
- H2O + NAD+ + Fatty aldehyde ⇌ 2 H+ + R total 7 + NADH in the cytosol. RC00631_I (EC 1.2.1.3), encoded by (alh-2_I or alh-4_I) or (alh-11_I or alh-12_I).
- O2 + Tetrahydrobiopterin + 1-Alkyl-2-lyso-sn-glycero-3-phosphocholine → H2O + 6,7-Dihydrobiopterin + 1-hydroxyalkyl-2-lyso-sn-glycero-3-phosphocholine in the cytosol. RCC0140_X (EC 1.14.16.5), encoded by agmo-1_X.
- 1-hydroxyalkyl-2-lyso-sn-glycero-3-phosphocholine → Fatty aldehyde + sn-Glycero-3-phosphocholine in the cytosol. RCC0141_X, encoded by NA.
- H2O + NAD+ + Fatty aldehyde ⇌ 2 H+ + R total 7 + NADH in the cytosol. RC00631_X (EC 1.2.1.3), encoded by (alh-2_X or alh-4_X) or (alh-11_X or alh-12_X).

Genes: alh-2_I, alh-4_I, alh-11_I, alh-12_I, alh-2_X, alh-4_X, alh-11_X, alh-12_X, agmo-1_I, agmo-1_X, NA